Pathway: Pyruvate metabolism - Streptomyces sp. W1SF4
KEGG pathway stws00620
Organism: Streptomyces sp. W1SF4
Derived from the reference map by orthology, which does not show that the pathway is active here.
Only part of this genome's gene assignments is listed here.
Class: Metabolism > Carbohydrate metabolism

Reactions
Enzyme N6-(dihydrolipoyl)lysine <=> Enzyme N6-(lipoyl)lysine. Enzyme N6-(dihydrolipoyl)lysine + NAD+ <=> Enzyme N6-(lipoyl)lysine + NADH + H+ (R07618, EC 1.8.1.4). Catalysed by dihydrolipoyl dehydrogenase: lpdA (D1J60_10510), lpdA (D1J60_36685).
Phosphoenolpyruvate => Pyruvate. ATP + Pyruvate <=> ADP + Phosphoenolpyruvate (R00200, EC 2.7.1.40). Catalysed by pyruvate kinase: pyk (D1J60_09470), pyk (D1J60_24510).
Phosphoenolpyruvate => Pyruvate. Nucleoside triphosphate + Pyruvate <=> NDP + Phosphoenolpyruvate (R02320, EC 2.7.1.40). Catalysed by pyruvate kinase: pyk.
